Citrobacter_youngae_Metacyc (JunGeng/Microbiota-D3): L-selenocysteine biosynthesis I (bacteria)
Organism: Citrobacter youngae
3 reactions and 3 genes.

1. selenide, water dikinase;selenophosphate synthetase, EC 2.7.9.3
   ATP + selenide + H2O => AMP + phosphate + selenophosphate  (system)
   Genes: WP_124021676.1

2. selenocysteine synthase, EC 2.9.1.1
   L-seryl-SEC-tRNAs + selenophosphate => Charged-SEC-tRNAs + phosphate  (system)
   Genes: WP_124021921.1

3. seryl-tRNAsec synthetase;L-serine:tRNASec ligase (AMP-forming), EC 6.1.1.11
   ATP + L-serine + ALA-tRNAs => AMP + L-seryl-SEC-tRNAs + diphosphate  (system)
   Genes: serS

Genes: WP_124021676.1, serS, WP_124021921.1